One subsystem of 1313.14091 (emmamglass/ProbioticsAndWomensHealth), a genome-scale metabolic model of an organism or community that the file does not name: 27 reactions and 39 genes.
The model file names no subsystems; reactions are grouped by the subsystem or pathway that their identifiers have in BiGG, VMH, KEGG or MetaCyc, so a group may be only a fragment of its pathway.
Identifiers like sha:SH0846 are KEGG genes, often of other species, which seem to stand in for this genome's matching genes.

1. Protein-N(pai)-phosphohistidine:sugar N(pai)-phosphotransferase, EC 2.7.1.69
   beta-Lactose + Protein N-pros-phosphohistidine <=> Lactose-6-phosphate + Protein histidine  (cytosol)
   Genes: sha:SH0846 or eat:EAT1b_1051 or sez:Sez_0459 or spx:SPG_0432 or ecas:ECBG_02568 or spd:SPD_1048 or eft:M395_00605 or spv:SPH_0590 or spv:SPH_1305

2. Lactose 6-phosphate 6-phosphogalactohydrolase, EC 3.2.1.85
   H2O + Lactose-6-phosphate <=> beta-D-Glucose + 6-Phospho-D-galactose  (cytosol)
   Genes: spv:SPH_0589 or spv:SPH_1304

3. D-Galactose 6-phosphate ketol-isomerase, EC 5.3.1.26
   6-Phospho-D-galactose <=> D-Tagatose 6-phosphate  (cytosol)
   Genes: spd:SPD_1053 or spd:SPD_1052

4. ATP:D-tagatose-6-phosphate 1-phosphotransferase, EC 2.7.1.11, 2.7.1.144, 2.7.1.56
   ATP + D-Tagatose 6-phosphate <=> ADP + H+ + D-Tagatose 1,6-biphosphate  (cytosol)
   Genes: spd:SPD_1051 or spx:SPG_0822

5. D-Tagatose 1,6-Bisphosphate D-Glyceraldehyde-3-Phosphate-Lyase (Glycerone-Phosphate-Forming), EC 4.1.2.40
   D-Tagatose 1,6-biphosphate <=> Glycerone-phosphate + Glyceraldehyde3-phosphate  (cytosol)
   Genes: sus:Acid_1436 or spx:SPG_1085

6. CTP:D-Tagatose 6-phosphate 1-phosphotransferase, EC 2.7.1.11
   CTP + D-Tagatose 6-phosphate <=> H+ + CDP + D-Tagatose 1,6-biphosphate  (cytosol)
   Genes: spx:SPG_0822

7. ITP:D-Tagatose 6-phosphate 1-phosphotransferase, EC 2.7.1.11
   ITP + D-Tagatose 6-phosphate <=> H+ + IDP + D-Tagatose 1,6-biphosphate  (cytosol)
   Genes: spx:SPG_0822

8. UTP:D-Tagatose 6-phosphate 1-phosphotransferase, EC 2.7.1.11
   UTP + D-Tagatose 6-phosphate <=> UDP + H+ + D-Tagatose 1,6-biphosphate  (cytosol)
   Genes: spx:SPG_0822

9. Protein-N(pai)-phosphohistidine:sugar N(pai)-phosphotransferase, EC 2.7.1.69
   Dulcose + Protein N-pros-phosphohistidine <=> Galactitol 1-phosphate + Protein histidine  (cytosol)
   Genes: laca:LAC1533_1953 or eav:EH197_02780

10. Protein-N(Pai)-Phosphohistidine:D-Galactosamine N(Pai)-Phosphotransferase, EC 2.7.1.69
   D-Chondrosamine + Protein N-pros-phosphohistidine <=> D-Galactosamine 6-phosphate + Protein histidine  (cytosol)
   Genes: ppe:PEPE_0171 or spn:SP_0321

11. Protein-N(pai)-phosphohistidine:N-Acetyl-D-galactosamine N(pai)-phosphotransferase, EC 2.7.1.69
   N-Acetyl-beta-D-galactosamine + Protein N-pros-phosphohistidine <=> N-Acetyl-D-galactosamine 6-phosphate + Protein histidine  (cytosol)
   Genes: spn:SP_0325 or spn:SP_0324 or spn:SP_0321 or snb:SP670_0392

12. Stachyose Fructohydrolase, EC 3.2.1.26
   Stachyose + H2O <=> Manninotriose + D-Fructose  (cytosol)
   Genes: spv:SPH_1832 or spv:SPH_1909

13. Sucrose Alpha-Glucohydrolase, EC 3.2.1.10, 3.2.1.20, 3.2.1.26
   H2O + Sucrose <=> D-Fructose + ALPHA-D-GLUCOSE  (cytosol)
   Genes: spv:SPH_1832 or laci:CW733_16145 or tur:AT726_07565 or spv:SPH_1909 or pbp:STSP1_01651

14. Raffinose Fructohydrolase, EC 3.2.1.26
   Melitose + H2O <=> Melibiose + D-Fructose  (cytosol)
   Genes: spv:SPH_1832 or spv:SPH_1909

15. Melibiose Galactohydrolase, EC 3.2.1.22
   H2O + Melibiose <=> alpha-D-Galactose + ALPHA-D-GLUCOSE  (cytosol)
   Genes: spv:SPH_2015

16. R06070, EC 3.2.1.-, 3.2.1.22
   H2O + Melitose <=> Sucrose + alpha-D-Galactose  (cytosol)
   Genes: spv:SPH_2015

17. R03634, EC 3.2.1.22
   H2O + Stachyose <=> Melitose + alpha-D-Galactose  (cytosol)
   Genes: spv:SPH_2015

18. Lactose galactohydrolase, EC 3.2.1.108
   H2O + beta-Lactose <=> beta D-Galactose + ALPHA-D-GLUCOSE  (cytosol)
   Genes: stv:V470_03170 or lgo:JCM16774_1905 or spv:SPH_0741

19. Manninotriose Galactohydrolase, EC 3.2.1.22
   H2O + Manninotriose <=> Galactose + Melibiose  (cytosol)
   Genes: spv:SPH_2015

20. Galactose Oxidase, EC 1.1.3.9
   Galactose + H2O + O2 => D-Galactonate + H2O2 + H+  (cytosol)
   Genes: pbh:AAW51_0804

21. Galactosylglycerol Galactohydrolase, EC 3.2.1.22
   Galactosylglycerol + H2O <=> Glycerol + Galactose  (cytosol)
   Genes: spv:SPH_2015

22. Melibiitol Galactohydrolase, EC 3.2.1.22
   Melibiitol + H2O <=> Sorbitol + Galactose  (cytosol)
   Genes: spv:SPH_2015

23. Epimelibiose Galactohydrolase, EC 3.2.1.22
   Epimelibiose + H2O <=> D-Mannose + Galactose  (cytosol)
   Genes: spv:SPH_2015

24. 3-O-Alpha-D-Galactosyl-1D-Myo-Inositol Galactohydrolase, EC 3.2.1.22
   Galactinol + H2O <=> L-Inositol + Galactose  (cytosol)
   Genes: spv:SPH_2015

25. ATP:D-galactose 1-phosphotransferase, EC 2.7.1.6
   ATP + Galactose <=> ADP + H+ + D-Galactose 1-phosphate  (cytosol)
   Genes: spw:SPCG_1827

26. UDPglucose:alpha-D-galactose-1-phosphate uridylyltransferase, EC 2.7.7.12
   UDP-glucose + D-Galactose 1-phosphate <=> UDP-galactose + Glucose-1-phosphate  (cytosol)
   Genes: spv:SPH_1968 or too:C7K38_08200

27. 4-epimerase, EC 5.1.3.2
   UDP-glucose <=> UDP-galactose  (cytosol)
   Genes: snb:SP670_1942 or spv:SPH_1720

Subsystem: Galactose metabolism